SRR9206099.asm1 (Gibbons-Lab/2021_microbiome_course_data): Alternate Carbon Metabolism
Organism: an organism or community that the file does not name
105 reactions and 90 genes.
The model file names no subsystems; reactions are grouped by the subsystem or pathway that their identifiers have in BiGG, VMH, KEGG or MetaCyc, so a group may be only a fragment of its pathway.

1. S-Propane-1,2-diol facilitated transport
   (S)-Propane-1,2-diol [extracellular space] <=> (S)-Propane-1,2-diol [cytosol]
   Genes: k141_112_47

2. Lacaldehyde reductase (S-propane-1,2-diol forming), EC 1.1.1.77
   H+ + L-Lactaldehyde + NADH <=> (S)-Propane-1,2-diol + NAD+  (cytosol)
   Genes: k141_137_130

3. 1,3-propanediol dehydrogenase
   3-Hydroxypropanal + H+ + NADPH <=> 1,3-Propanediol + NADP+  (cytosol)
   Genes: k141_33_127

4. Alpha-amylase
   1,4-alpha-D-glucan => Maltohexaose  (cytosol)
   Genes: k141_70_104

5. Amylomaltase (maltohexaose), EC 2.4.1.25
   Maltose + Maltohexaose => D-Glucose + Maltoheptaose  (cytosol)
   Genes: k141_33_167

6. Maltodextrin glucosidase (maltoheptaose), EC 3.2.1.20
   H2O + Maltoheptaose => D-Glucose + Maltohexaose  (cytosol)
   Genes: k141_128_3

7. Maltodextrin glucosidase (maltohexaose), EC 3.2.1.20
   H2O + Maltohexaose => D-Glucose + Maltopentaose  (cytosol)
   Genes: k141_128_3

8. Amylomaltase (maltopentaose), EC 2.4.1.25
   Maltose + Maltopentaose => D-Glucose + Maltohexaose  (cytosol)
   Genes: k141_33_167

9. Maltodextrin glucosidase (maltopentaose), EC 3.2.1.20, 3.2.1.74
   H2O + Maltopentaose => D-Glucose + Maltotetraose  (cytosol)
   Genes: k141_128_3

10. Amylomaltase (maltotetraose), EC 2.4.1.25
   Maltose + Maltotetraose => D-Glucose + Maltopentaose  (cytosol)
   Genes: k141_33_167

11. Maltodextrin glucosidase (maltotetraose)
   H2O + Maltotetraose => D-Glucose + Maltotriose  (cytosol)
   Genes: k141_128_3

12. Amylomaltase (maltotriose), EC 2.4.1.25
   Maltose + Maltotriose => D-Glucose + Maltotetraose  (cytosol)
   Genes: k141_33_167

13. Maltodextrin glucosidase (maltotriose), EC 3.2.1.20
   H2O + Maltotriose => D-Glucose + Maltose  (cytosol)
   Genes: k141_128_3 or k141_137_53

14. Maltose trehalose isomerase, EC 5.4.99.16
   Trehalose <=> Maltose  (cytosol)
   Genes: k141_128_5

15. Alpha-amylase (periplasm)
   1,4-alpha-D-glucan => Maltohexaose  (periplasm)
   Genes: k141_128_5

16. N-acetylmuramate 6-phosphate hydrolase, EC 4.2.1.126
   N-acetylmuramate 6-phosphate + H2O => N-Acetyl-D-glucosamine 6-phosphate + D-Lactate  (cytosol)
   Genes: k141_33_122

17. N-acetylglucosamine-6-phosphate deacetylase, EC 3.5.1.25
   N-Acetyl-D-glucosamine 6-phosphate + H2O => Acetate + D-Glucosamine 6-phosphate  (cytosol)

18. Glucosamine-6-phosphate deaminase, EC 3.5.99.6
   D-Glucosamine 6-phosphate + H2O => D-Fructose 6-phosphate + Ammonium  (cytosol)
   Genes: k141_33_7 or k141_33_8

19. D-fructose 6-phosphate phosphatase
   D-Fructose 6-phosphate + H2O => D-Fructose + Phosphate  (cytosol)
   Genes: k141_74_58

20. Hexokinase (D-fructose:ATP), EC 2.7.1.1, 2.7.1.4
   ATP + D-Fructose => ADP + D-Fructose 6-phosphate + H+  (cytosol)
   Genes: k141_24_185 or k141_79_30 or k141_79_5 or k141_79_86 or k141_85_81

21. Mannitol-1-phosphate 5-dehydrogenase, EC 1.1.1.17
   D-Mannitol 1-phosphate + NAD+ <=> D-Fructose 6-phosphate + H+ + NADH  (cytosol)
   Genes: k141_27_73

22. Mannose-6-phosphate isomerase, EC 5.3.1.8
   D-Mannose 6-phosphate <=> D-Fructose 6-phosphate  (cytosol)
   Genes: k141_33_163 or k141_33_4

23. Sorbitol-6-phosphate dehydrogenase, EC 1.1.1.140
   NAD+ + D-Sorbitol 6-phosphate <=> D-Fructose 6-phosphate + H+ + NADH  (cytosol)

24. N-acetylmannosamine 6-phosphate epimerase, EC 5.1.3.9
   N-Acetyl-D-mannosamine 6-phosphate <=> N-Acetyl-D-glucosamine 6-phosphate  (cytosol)

25. N-Acetylneuraminate lyase, EC 4.1.3.3
   N-Acetylneuraminate => N-Acetyl-D-mannosamine + Pyruvate  (cytosol)
   Genes: k141_103_87

26. N-acetyl-D-mannosamine kinase, EC 2.7.1.60
   N-Acetyl-D-mannosamine + ATP => N-Acetyl-D-mannosamine 6-phosphate + ADP + H+  (cytosol)
   Genes: k141_79_30 or k141_85_41

27. Alcohol dehydrogenase (glycerol), EC 1.1.1.21, 1.1.1.72
   D-Glyceraldehyde + H+ + NADH <=> Glycerol + NAD+  (cytosol)
   Genes: k141_133_17 or k141_137_130

28. Glycerol kinase, EC 2.7.1.30
   ATP + Glycerol => ADP + Glycerol 3-phosphate + H+  (cytosol)
   Genes: k141_27_11

29. Glycerol-3-phosphate dehydrogenase (NADP), EC 1.1.1.94
   Glycerol 3-phosphate + NADP+ <=> Dihydroxyacetone phosphate + H+ + NADPH  (cytosol)
   Genes: k141_24_27

30. Alkaline phosphatase, EC 3.1.3.1, 3.1.3.2
   Dihydroxyacetone phosphate + H2O => Dihydroxyacetone + Phosphate  (cytosol)
   Genes: k141_129_5 or k141_14_5 or k141_74_58

31. Dihydroxyacetone phosphotransferase, EC 2.7.1.121
   Dihydroxyacetone + Phosphoenolpyruvate => Dihydroxyacetone phosphate + Pyruvate  (cytosol)
   Genes: k141_27_92 or (k141_27_92 and k141_27_93)

32. Rhamnulose-1-phosphate aldolase, EC 4.1.2.19
   L-Rhamnulose 1-phosphate <=> Dihydroxyacetone phosphate + L-Lactaldehyde  (cytosol)
   Genes: k141_137_128 or k141_137_132

33. Tagatose-bisphosphate aldolase, EC 4.1.2.40
   D-Tagatose 1,6-biphosphate <=> Dihydroxyacetone phosphate + Glyceraldehyde 3-phosphate  (cytosol)
   Genes: k141_85_76

34. Alcohol dehydrogenase (butanol), EC 1.1.1.-
   Butanol + NAD+ <=> Butanal + H+ + NADH  (cytosol)
   Genes: k141_137_130

35. Aldehyde dehydrogenase (butanal, NAD)
   Butanal + H2O + NAD+ => Butyrate (n-C4:0) + 2 H+ + NADH  (cytosol)

36. Aldehyde dehydrogenase (propanal, NADP)
   H2O + NADP+ + Propanal => 2 H+ + NADPH + Propionate (n-C3:0)  (cytosol)
   Genes: k141_33_127

37. Acetate-CoA ligase (ADP-forming), EC 6.2.1.13
   ATP + CoA + Propionate (n-C3:0) => ADP + Phosphate + Propanoyl-CoA  (cytosol)
   Genes: k141_24_74

38. Propanoyl-CoA: succinate CoA-transferase, EC 2.8.3.1
   Propanoyl-CoA + Succinate => Propionate (n-C3:0) + Succinyl-CoA  (cytosol)
   Genes: k141_19_49

39. Propionate kinase, EC 2.7.2.15
   ADP + Propanoyl phosphate <=> ATP + Propionate (n-C3:0)  (cytosol)
   Genes: k141_25_28

40. Methylmalonyl-CoA mutase
   Succinyl-CoA => (S)-Methylmalonyl-CoA  (cytosol)
   Genes: k141_33_126

41. Methylmalonyl-CoA decarboxylase, EC 4.1.1.41, 4.1.1.9
   H+ + (S)-Methylmalonyl-CoA => CO2 + Propanoyl-CoA  (cytosol)
   Genes: k141_47_17

42. Phosphate acetyltransferase, EC 2.3.1.222, 2.3.1.8
   Phosphate + Propanoyl-CoA => CoA + Propanoyl phosphate  (cytosol)
   Genes: k141_33_48

43. Methylmalonyl-CoA epimerase, EC 5.1.99.1
   (R)-Methylmalonyl-CoA <=> (S)-Methylmalonyl-CoA  (cytosol)
   Genes: k141_47_16

44. Methylmalonyl-CoA mutase, EC 5.4.99.2
   Succinyl-CoA => (R)-Methylmalonyl-CoA  (cytosol)
   Genes: k141_33_126 or (k141_33_125 and k141_33_126)

45. 3-oxoacid CoA-transferase (Succinyl-CoA: 3-methylbutanoate)
   3-Methylbutanoic acid + Succinyl-CoA <=> Isovaleryl-CoA + Succinate  (cytosol)
   Genes: k141_145_4 or k141_19_49

46. 3-Methylbutanoyl-CoA:(acceptor) 2,3-oxidoreductase, EC 1.3.8.4, 1.3.8.7, 1.3.99.10
   FAD + Isovaleryl-CoA <=> 3-Methylbut-2-enoyl-CoA + FADH2  (cytosol)
   Genes: k141_130_16

47. L-arabinose isomerase, EC 5.3.1.4, 5.3.1.5
   L-Arabinose <=> L-Ribulose  (cytosol)

48. L-ribulokinase (L-ribulose), EC 2.7.1.16
   ATP + L-Ribulose => ADP + H+ + L-Ribulose 5-phosphate  (cytosol)
   Genes: k141_58_29

49. L-ribulose-phosphate 4-epimerase, EC 5.1.3.4
   L-Ribulose 5-phosphate <=> D-Xylulose 5-phosphate  (cytosol)
   Genes: k141_33_24

50. L-ascorbate 6-phosphate lactonase, EC 3.1.1.-
   L-ascorbate-6-phosphate + H2O => 3-keto-L-gulonate-6-phosphate + H+  (cytosol)

51. 3-keto-L-gulonate 6-phosphate decarboxylase, EC 4.1.1.85
   3-keto-L-gulonate-6-phosphate + H+ => CO2 + L-Xylulose 5-phosphate  (cytosol)

52. L-xylulose 5-phosphate 3-epimerase, EC 5.-.-.-, 5.1.3.22
   L-Xylulose 5-phosphate => L-Ribulose 5-phosphate  (cytosol)

53. 6-phospho-beta-glucosidase
   6-Phospho-beta-D-glucosyl-(1,4)-D-glucose + H2O => D-Glucose 6-phosphate + D-Glucose  (cytosol)

54. Phosphoglucomutase, EC 5.4.2.2, 5.4.2.5, 5.4.2.8
   D-Glucose 1-phosphate <=> D-Glucose 6-phosphate  (cytosol)
   Genes: k141_27_66 or k141_45_23 or k141_74_58 or k141_74_9

55. 3,5-cyclic-nucleotide phosphodiesterase
   Cyclic diguanosine monophosphate + H2O => 5-Phosphoguanylyl(3->5)guanosine + H+  (cytosol)
   Genes: k141_149_10 or k141_149_23 or k141_79_31 or k141_79_32

56. Diacetylchitobiose-6-phosphate hydrolase
   Diacetylchitobiose-6-phosphate + H2O => N-Acetyl-D-glucosamine 6-phosphate + N-Acetyl-D-glucosamine  (cytosol)

57. 2,5-diketo-D-gluconate reductase
   2,5-diketo-D-gluconate + H+ + NADPH => 2-Dehydro-L-gulonate + NADP+  (cytosol)
   Genes: k141_43_41 or k141_96_1 or k141_96_95

58. 2-Dehydro-L-gulonate reductase to gluconate (NADH)
   2-Dehydro-L-gulonate + H+ + NADH => D-Gluconate + NAD+  (cytosol)

59. Gluconokinase, EC 2.7.1.12
   ATP + D-Gluconate => 6-Phospho-D-gluconate + ADP + H+  (cytosol)
   Genes: k141_58_29

60. Phosphogluconate phosphatase
   6-Phospho-D-gluconate + H2O => D-Gluconate + Phosphate  (cytosol)
   Genes: k141_74_58

61. Deoxyribokinase, EC 2.7.1.15
   ATP + Deoxyribose => 2-Deoxy-D-ribose 5-phosphate + ADP + H+  (cytosol)
   Genes: k141_85_81

62. Deoxyribose-phosphate aldolase, EC 4.1.2.4
   2-Deoxy-D-ribose 5-phosphate => Acetaldehyde + Glyceraldehyde 3-phosphate  (cytosol)
   Genes: k141_79_65

63. Aldehyde dehydrogenase (acetaldehyde, NADP), EC 1.2.1.-, 1.2.1.4, 1.2.1.5
   Acetaldehyde + H2O + NADP+ => Acetate + 2 H+ + NADPH  (cytosol)
   Genes: k141_133_14 or k141_33_127

64. D(-)-tartrate dehydratase, EC 4.2.1.81
   D-tartrate => H2O + Oxaloacetate  (cytosol)
   Genes: k141_85_75

65. D-fructose 1-phosphate phosphatase
   D-Fructose 1-phosphate + H2O => D-Fructose + Phosphate  (cytosol)
   Genes: k141_74_58

66. Beta-fructofuranosidase, EC 3.2.1.26
   H2O + Sucrose 6-phosphate => D-Fructose + D-Glucose 6-phosphate  (cytosol)
   Genes: k141_85_38

67. Fructose-1-phosphate kinase, EC 2.7.1.56
   ATP + D-Fructose 1-phosphate => ADP + D-Fructose 1,6-bisphosphate + H+  (cytosol)
   Genes: k141_79_5

68. Glycerol 2-phosphate phosphatase (periplasmic), EC 3.1.3.19
   Glycerol 2-phosphate + H2O => Glycerol + Phosphate  (periplasm)
   Genes: k141_129_5

69. Aldose-1-epimerase, EC 5.1.3.3
   Beta D-Galactose => D-Galactose  (periplasm)
   Genes: k141_145_22

70. A-galactosidase (melibiose), EC 3.2.1.22
   H2O + Melibiose => D-Galactose + D-Glucose  (cytosol)
   Genes: k141_137_148

71. Galactokinase, EC 2.7.1.6
   ATP + D-Galactose <=> ADP + Alpha-D-Galactose 1-phosphate + H+  (cytosol)
   Genes: k141_124_22 or k141_33_14

72. UDPglucose--hexose-1-phosphate uridylyltransferase, EC 2.7.7.12
   Alpha-D-Galactose 1-phosphate + UDPglucose <=> D-Glucose 1-phosphate + UDPgalactose  (cytosol)

73. UDPglucose 4-epimerase, EC 5.1.3.2
   UDPglucose <=> UDPgalactose  (cytosol)
   Genes: k141_149_26 or k141_78_22 or k141_78_38 or k141_96_29 or k141_98_4

74. Galactitol-1-phosphate dehydrogenase, EC 1.1.1.251
   Galactitol 1-phosphate + NAD+ <=> H+ + NADH + D-Tagatose 6-phosphate  (cytosol)

75. Phosphofructokinase, EC 2.7.1.11, 2.7.1.144, 2.7.1.56
   ATP + D-Tagatose 6-phosphate => ADP + H+ + D-Tagatose 1,6-biphosphate  (cytosol)
   Genes: k141_130_5 or k141_24_186

76. Hexokinase (D-mannose:ATP), EC 2.7.1.1, 2.7.1.7
   ATP + D-Mannose => ADP + H+ + D-Mannose 6-phosphate  (cytosol)

77. Phosphomannomutase, EC 5.4.2.8
   D-Mannose 1-phosphate <=> D-Mannose 6-phosphate  (cytosol)
   Genes: k141_27_66 or k141_45_23

78. Hydroxypyruvate isomerase, EC 5.3.1.22
   Hydroxypyruvate <=> 2-Hydroxy-3-oxopropanoate  (cytosol)

79. Tartronate semialdehyde reductase, EC 1.1.1.60
   2-Hydroxy-3-oxopropanoate + H+ + NADH <=> (R)-Glycerate + NAD+  (cytosol)

80. Hydroxypyruvate reductase (NADH), EC 1.1.1.26, 1.1.1.29, 1.1.1.81
   H+ + Hydroxypyruvate + NADH => (R)-Glycerate + NAD+  (cytosol)
   Genes: k141_112_58 or k141_24_65 or k141_43_44 or k141_74_12

81. Hydroxypyruvate reductase (NADPH), EC 1.1.1.79, 1.1.1.81
   H+ + Hydroxypyruvate + NADPH => (R)-Glycerate + NADP+  (cytosol)
   Genes: k141_43_44

82. B-galactosidase, EC 3.2.1.108, 3.2.1.23
   H2O + Lactose => D-Galactose + D-Glucose  (cytosol)
   Genes: k141_124_10 or k141_124_5 or k141_137_60

83. B-galactosidase, EC 3.2.1.108, 3.2.1.23
   H2O + Lactose => D-Galactose + D-Glucose  (periplasm)
   Genes: k141_25_38

84. Lyxose isomerase, EC 5.3.1.-
   L-Lyxose => L-Xylulose  (cytosol)
   Genes: k141_137_129

85. L-xylulokinase, EC 2.7.1.53
   ATP + L-Xylulose => ADP + H+ + L-Xylulose 5-phosphate  (cytosol)
   Genes: k141_58_29

86. 1-O-Methyl-Beta-D-glucuronidase
   H2O + 1-O-methyl-Beta-D-glucuronate => D-Glucuronate + Methanol  (cytosol)
   Genes: k141_14_48

87. Alcohol dehydrogenase (methanol), EC 1.1.1.244
   Methanol + NAD+ <=> Formaldehyde + H+ + NADH  (cytosol)
   Genes: k141_137_130 or k141_138_40

88. 2-Oxobutanoate formate lyase, EC 2.3.1.54
   2-Oxobutanoate + CoA => Formate + Propanoyl-CoA  (cytosol)
   Genes: k141_145_18 or k141_74_37 or k141_85_95 or (k141_145_18 and k141_74_38) or (k141_74_37 and k141_74_38) or (k141_85_95 and k141_85_96)

89. Phosphoglycolate phosphatase, EC 3.1.3.18
   2-Phosphoglycolate + H2O => Glycolate + Phosphate  (cytosol)
   Genes: k141_19_50 or k141_24_151

90. Propane-1,2-diol:NADP+ 1-oxidoreductase, EC 1.1.1
   H+ + D-Lactaldehyde + NADPH => (R)-Propane-1,2-diol + NADP+  (cytosol)
   Genes: k141_43_41 or k141_96_1

91. Phosphopentomutase, EC 5.4.2.2, 5.4.2.7
   Alpha-D-Ribose 1-phosphate <=> Alpha-D-Ribose 5-phosphate  (cytosol)
   Genes: k141_27_66 or k141_45_23

92. Ribose 5-phosphate phosphatase
   H2O + Alpha-D-Ribose 5-phosphate => Phosphate + D-Ribose  (cytosol)
   Genes: k141_74_58

93. Ribokinase, EC 2.7.1.15
   ATP + D-Ribose => ADP + H+ + Alpha-D-Ribose 5-phosphate  (cytosol)
   Genes: k141_85_81

94. Ribose 5-phosphate phosphatase
   H2O + Alpha-D-Ribose 5-phosphate => Phosphate + D-Ribose  (periplasm)
   Genes: k141_129_5

95. L-rhamnose isomerase, EC 5.3.1.14
   L-Rhamnose <=> L-Rhamnulose  (cytosol)
   Genes: k141_137_129

96. Rhamnulokinase, EC 2.7.1.5
   ATP + L-Rhamnulose => ADP + H+ + L-Rhamnulose 1-phosphate  (cytosol)
   Genes: k141_137_128

97. Ribulose-5-Phosphate Phosphatase
   H2O + D-Ribulose 5-phosphate => Phosphate + D-Ribulose  (cytosol)
   Genes: k141_74_58

98. Sucrose hydrolyzing enzyme, EC 2.4.1.10, 2.4.1.4, 2.4.1.9, 3.2.1.10, 3.2.1.20, 3.2.1.26, 3.2.1.48
   H2O + Sucrose => D-Fructose + D-Glucose  (cytosol)
   Genes: k141_128_3 or k141_128_4 or k141_85_38

99. Trehalose-6-phosphate hydrolase, EC 3.2.1.122, 3.2.1.93
   H2O + Alpha,alpha'-Trehalose 6-phosphate => D-Glucose 6-phosphate + D-Glucose  (cytosol)
   Genes: k141_128_3 or k141_128_5

100. Trehalose-phosphatase, EC 3.1.3.12
   H2O + Alpha,alpha'-Trehalose 6-phosphate => Phosphate + Trehalose  (cytosol)
   Genes: k141_25_28

101. Alpha,alpha-trehalase (periplasm), EC 3.2.1.28
   H2O + Trehalose => 2 D-Glucose  (periplasm)
   Genes: k141_70_26

102. Acyl-CoA dehydrogenase (pentanoyl-CoA)
   FAD + Pentanoyl-CoA <=> FADH2 + Pent-2-enoyl-CoA  (cytosol)
   Genes: k141_130_16

103. Xylulokinase, EC 2.7.1.17
   ATP + D-Xylulose => ADP + H+ + D-Xylulose 5-phosphate  (cytosol)
   Genes: k141_58_29

104. Phenylacetate-CoA ligase, EC 6.2.1.30
   ATP + CoA + Phenylacetic acid => AMP + Phenylacetyl-CoA + Diphosphate  (cytosol)
   Genes: k141_137_71

105. Phenylacetyl-CoA thioesterase
   H2O + Phenylacetyl-CoA => CoA + H+ + Phenylacetic acid  (cytosol)

Genes: k141_112_47, k141_33_127, k141_70_104, k141_128_5, k141_24_74, k141_33_122, k141_103_87, k141_137_130, k141_138_40, k141_133_17, k141_133_14, k141_129_5, k141_14_5, k141_74_58, k141_33_167, k141_79_30, k141_85_41, k141_149_10, k141_149_23, k141_79_31, k141_79_32, k141_27_92, k141_27_93, k141_43_41, k141_96_1, k141_96_95, k141_85_81, k141_79_65, k141_85_75, k141_85_38, k141_79_5, k141_24_27, k141_33_7, k141_33_8, k141_124_22, k141_33_14, k141_145_22, k141_137_148, k141_27_11, k141_58_29, k141_24_185, k141_79_86, k141_112_58, k141_24_65, k141_43_44, k141_74_12, k141_124_10, k141_124_5, k141_137_60, k141_25_38, k141_137_129, k141_27_73, k141_33_163, k141_33_4, k141_130_16, k141_14_48, k141_128_3, k141_137_53, k141_47_17, k141_47_16, k141_33_126, k141_33_125, k141_145_18, k141_74_37, k141_85_95, k141_74_38, k141_85_96, k141_145_4, k141_19_49, k141_137_71, k141_130_5, k141_24_186, k141_19_50, k141_24_151, k141_27_66, k141_45_23, k141_74_9, k141_25_28, k141_33_48, k141_33_24, k141_137_128, k141_137_132, k141_128_4, k141_85_76, k141_70_26, k141_149_26, k141_78_22, k141_78_38, k141_96_29, k141_98_4